Glutathione metabolism in Acinetobacter sp. NIPH 284
Subsystem of 1217704.0 (lanl/friendlyNets), a genome-scale metabolic model of Acinetobacter sp. NIPH 284. It holds 5 reactions and 10 genes.
The model file names no subsystems; reactions are grouped by the subsystem or pathway that their identifiers have in BiGG, VMH, KEGG or MetaCyc, so a group may be only a fragment of its pathway.

1. L-cysteinylglycine dipeptidase, EC 3.4.11.1, 3.4.11.2, 3.4.11.23
   H2O + Cys-Gly <-> Glycine + L-Cysteine  (cytosol)
   Genes: ENW81579.1 or ENW80440.1 or ENW82313.1 or ENW79396.1

2. gamma-L-Glutamyl-L-cysteine:glycine ligase (ADP-forming), EC 6.3.2.3
   ATP + Glycine + gamma-Glutamylcysteine -> ADP + Phosphate + GSH + H+  (cytosol)
   Genes: ENW84510.1

3. Glutathione:hydrogen-peroxide oxidoreductase, EC 1.11.1.9
   H2O2 + 2 GSH -> Oxidized glutathione + 2 H2O  (cytosol)
   Genes: ENW85406.1 or ENW84511.1 or ENW81498.1

4. glutathione:NADP+ oxidoreductase, EC 1.6.4.2, 1.8.1.7
   NADP + 2 GSH <-> NADPH + H+ + Oxidized glutathione  (cytosol)
   Genes: ENW82436.1

5. L-Glutamate:L-cysteine gamma-ligase (ADP-forming), EC 6.3.2.2
   L-Glutamate + L-Cysteine + ATP -> ADP + Phosphate + H+ + gamma-Glutamylcysteine  (cytosol)
   Genes: ENW84541.1